AGORA2 Bacteroides ovatus CL02T12C04: Exchange/demand reaction
Organism: Bacteroides ovatus CL02T12C04
552 reactions and 157 genes.

- ATP + H2O -> ADP + H+ + phosphate in the cytosol. Demand for ATP, Cytosolic, no gene assigned.
- -> DNA replication in the cytosol. DNA replication, encoded by unknown genes and HMPREF1069_RS03025 and (HMPREF1069_RS09755 or HMPREF1069_RS07935 or WP_004308735.1 or HMPREF1069_RS28390 or HMPREF1069_RS16190 or Bovatus_RS07720 or Bovatus_RS20385 or WP_004319910.1 or HMPREF1069_RS05610 or WP_004310157.1 or WP_004318829.1 or WP_004319915.1 or WP_004319496.1 or HMPREF1069_RS20070) and unknown gene and HMPREF1069_RS19380 and HMPREF1069_RS03050 and (gyrB or HMPREF1069_RS22125) and HMPREF1069_RS01645 and (HMPREF1069_RS24600 or HMPREF1069_RS24585 or HMPREF1069_RS28650) and HMPREF1069_RS21290 and (WP_004319973.1 or WP_004318633.1 or HMPREF1069_RS10655 or HMPREF1069_RS07540 or WP_044917842.1 or HMPREF1069_RS11140 or WP_004318594.1 or HMPREF1069_RS08735 or WP_004320556.1 or HMPREF1069_RS26600 or HMPREF1069_RS29850 or HMPREF1069_RS05955 or WP_004323658.1 or HMPREF1069_RS30480 or WP_004323425.1 or WP_004323428.1 or WP_004323148.1 or WP_004315469.1 or WP_004310189.1 or WP_004320436.1 or WP_004319342.1 or HMPREF1069_RS02315 or HMPREF1069_RS19610 or HMPREF1069_RS04705 or HMPREF1069_RS19905 or WP_004319452.1 or HMPREF1069_RS11275 or WP_004319668.1 or WP_004320548.1) and HMPREF1069_RS16715 and HMPREF1069_RS14935 and unknown genes and (WP_004323094.1 or WP_004318624.1 or WP_004322053.1 or HMPREF1069_RS26150 or WP_004320647.1 or WP_004319756.1 or WP_004319201.1 or WP_004318971.1) and (HMPREF1069_RS07555 or HMPREF1069_RS15355) and HMPREF1069_RS30595 and (gyrA or HMPREF1069_RS03080) and HMPREF1069_RS25420 and unknown gene.
- -> Protein biosynthesis in the cytosol. Protein biosynthesis, encoded by HMPREF1069_RS30710 and HMPREF1069_RS30770 and HMPREF1069_RS30775 and HMPREF1069_RS23350 and unknown gene and HMPREF1069_RS17125 and HMPREF1069_RS30830 and HMPREF1069_RS22120 and HMPREF1069_RS30870 and HMPREF1069_RS30800 and unknown gene and HMPREF1069_RS19470 and HMPREF1069_RS29590 and HMPREF1069_RS23780 and HMPREF1069_RS30750 and HMPREF1069_RS19475 and HMPREF1069_RS26130 and HMPREF1069_RS30370 and HMPREF1069_RS30810 and HMPREF1069_RS29500 and HMPREF1069_RS30805 and HMPREF1069_RS30735 and HMPREF1069_RS30645 and HMPREF1069_RS02705 and HMPREF1069_RS22515 and HMPREF1069_RS30840 and HMPREF1069_RS09670 and HMPREF1069_RS29580 and HMPREF1069_RS30845 and HMPREF1069_RS30820 and HMPREF1069_RS30755 and HMPREF1069_RS29585 and unknown genes and HMPREF1069_RS13275 and HMPREF1069_RS30740 and HMPREF1069_RS30615 and HMPREF1069_RS30705 and HMPREF1069_RS17780 and HMPREF1069_RS30875 and HMPREF1069_RS13280 and HMPREF1069_RS30780 and HMPREF1069_RS13025 and HMPREF1069_RS00185 and unknown gene and (HMPREF1069_RS16650 or tilS) and HMPREF1069_RS30765 and HMPREF1069_RS30715 and HMPREF1069_RS30815 and HMPREF1069_RS29390 and (HMPREF1069_RS09070 or HMPREF1069_RS29550) and HMPREF1069_RS30790 and HMPREF1069_RS20655 and HMPREF1069_RS30760 and HMPREF1069_RS06490 and HMPREF1069_RS30825 and HMPREF1069_RS06495 and HMPREF1069_RS30520 and HMPREF1069_RS30890 and HMPREF1069_RS06505 and (HMPREF1069_RS30055 or fmt) and HMPREF1069_RS30785 and HMPREF1069_RS30850 and (HMPREF1069_RS17270 or HMPREF1069_RS01195 or HMPREF1069_RS09525) and HMPREF1069_RS02935 and HMPREF1069_RS30835 and HMPREF1069_RS13285 and HMPREF1069_RS25650 and HMPREF1069_RS17000 and HMPREF1069_RS19140 and HMPREF1069_RS30795 and HMPREF1069_RS30880 and HMPREF1069_RS03165 and unknown gene and HMPREF1069_RS03160 and HMPREF1069_RS27190 and HMPREF1069_RS19465.
- -> RNA transcription in the cytosol. RNA transcription, encoded by HMPREF1069_RS30725 and HMPREF1069_RS22220 and HMPREF1069_RS30720 and (HMPREF1069_RS15015 or Bovatus_RS06505) and unknown genes and (HMPREF1069_RS18510 or WP_004321787.1) and (HMPREF1069_RS22470 or rnc) and HMPREF1069_RS23365 and HMPREF1069_RS03045 and unknown gene and HMPREF1069_RS30885.
Boundary reactions, cytosol, leaves the system: 2-(Hydroxymethyl)phenol; 4-Hydroxy-benzyl alcohol; 5-deoxyribose; 5-Methylthio-D-ribose; S-Adenosyl-4-methylthio-2-oxobutanoate; Biotin; 5-Deoxyadenosine; [ThiS protein].
Boundary reactions, extracellular space, both ways: (S)-propane-1,2-diol; 1-hydroxy S-ibuprofen; 1-hydroxy S-ibuprofen-glucuronide; 1-OH-midazolam-glucuronide; 1-OH-midazolam; 2-hydroxy-atorvastatin-acid / ortho-hydroxy-atorvastatin acid; 2-hydroxy-atorvastatin-acyl-glucuronide; 2-hydroxy-atorvastatin-lactone / ortho-hydroxy-atorvastatin lactone; 2-hydroxy-atorvastatin-lactone-glucuronide; 2-hydroxy-S-ibuprofen; 2-hydroxy S-ibuprofen-glucuronide; 2-Oxobutanoate; 2-Hydroxycarbamazepine; 2-Hydroxy Carbamazepine Glucuronide; 2-Hydroxymetronidazole; 2-Hydroxymetronidazole Glucuronide; 2-o-methylfucose (rare sugar in rhamnogalacturonan II); 2-O-methylxylose (rare sugar in rhamnogalacturonan II); 3-deoxy-d-lyxo-heptulosaric acid (rare sugar in rhamnogalacturonan II); 3-hydroxy S-ibuprofen; 3-hydroxy S-ibuprofen-glucuronide; 3-methoxy-acetaminophen; 3-Hydroxycarbamazepine; 3-Hydroxy Carbamazepine Glucuronide; 3-Hydroxydesloratadine; 3-Hydroxydesloratadine Glucuronide; 3-Hydroxy N-Desethylamiodarone (3-Hydroxy_MDEA) (M8); 3-Hydroxy N-Desethylamiodarone Glucuronide (3-Hydroxy_MDEA_Glc) (M15); 3-Hydroxymorphinan; 3-Hydroxymorphinan O-Glucuronide; 4-Aminobutanoate; 4-Dehydroxytempol; 4-Dehydroxytempol 1-O-Glucuronide; 4-OH-midazolam-glucuronide; 4-Hydroxydiclofenac; 4-Hydroxydiclofenac Glucuronide; 4-Hydroxybenzyl Ketoprofen; 4-Hydroxybenzyl Ketoprofen Glucuronide; 4-Hydroxy Levamisole (M1); 4-Hydroxy Levamisole Glucuronide; 4-Hydroxymethamphetamine; 4-Hydroxymethamphetamine Glucuronide; 4-Hydroxypropanolol; 4-Hydroxypropranolol Glucuronide; 4-Hydroxytriazolam; 4-Hydroxy Triazolam Glucuronide; 4-Hydroxyvoriconazole; 4-Hydroxyvoriconazole Glucuronide; 4-OH-midazolam; 5-Hydroxy-Sulfapyridine; 5-Hydroxy-Sulfapyridine-O-Glucuronide; 5-hydroxy-fluvastatin; 5-hydroxy-fluvastatin-glucuronide; 6-beta-OH-gliclazide; 6-beta-OH-gliclazide-glucuronide; 6-hydroxy-fluvastatin; 6-hydroxy-fluvastatin-glucuronide; 7-Aminoclonazepam; 7-beta-OH-gliclazide; 7-beta-OH-gliclazide-glucuronide; 7-hydroxy-Efavirenz; 7-hydroxy-Efavirenz Glucuronide; 8,14-Dihydroxyefavirenz; 8,14-Dihydroxyefavirenz Glucuronide; 8-hydroxy-Efavirenz; 8-hydroxy-Efavirenz Glucuronide; chenodeoxycholate; Valeric Acid; N-Hydroxylated Phenacetin; N-Hydroxylated Phenacetin Glucuronide; R-6-Hydroxywarfarin; R-6-Hydroxywarfarin Glucuronate; R-7-Hydroxywarfarin; R-7-Hydroxy Warfarin Glucuronate; R-8-Hydroxywarfarin; R-8-Hydroxywarfarin Glucuronate; S-4-Hydroxywarfarin; S-4-Hydroxywarfarin Glucuronate; S-6-Hydroxywarfarin; S-6-Hydroxywarfarin Glucuronate; Tyr-194 of apo-glycogenin protein (primer for glycogen synthesis); Acetate; Acetyl 4-Aminobenzoylglycine; Acetyl 4-Aminobenzoylglycine Glucuronide; Aceric acid (3-C-carboxy-5-deoxy-l-xylose) (rare sugar in rhamnogalacturonan II); N-acetyl-D-galactosamine; Dimer GalNAc-GlcA; Dimer GalNAc-IdoA; Dimer GalNAc-IdoA2S; N-acetyl-D-glucosamine; acetaminophen/ paracetamol; Acetaminophen Glucuronide; Acetaminophen glucuronide; Adenine; Adenosine; Adenosylcobalamin; Alginic acid, polymer of (LGulA)3 (ManA)3; 4-Hydroxyalprazolam; 4-Hydroxyalprazolam Glucuronide; Alpha-Hydroxyalprazolam; Alpha-Hydroxyalprazolam Glucuronide; Desmethylalfentanil (AM14); Desmethylalfentanil Glucuronide (AM14 Glucuronide); AM1c (cyclosporine); AM1c-glucuronide (cyclosporine); N-(4-Hydroxyphenyl)Propanamide (AM5); N-(4-Hydroxyphenyl)Propanamide Glucuronide (AM5 Glucuronide); Desmethylnoralfentanil (AM6); Desmethylnoralfentanil Glucuronide (AM6 Glucuronide); Amiodarone; Carboxylamiodarone (M12); Carboxylamiodarone Glucuronide (M19); Amiodarone Glucuronide (M16); 4-Aminobenzoylglycine; 4-Aminobenzoylglycine Glucuronide; Oxidation Product Of M3 M6; Amantadine M6 Glucuronide; Amylopectin, 900 repeat units; amylose (n=300 repeat units, alpha-1,4-glc); 7-Amino Nitrozepam; D-Apiose (rare sugar in rhamnogalacturonan II); L-arabinose; Arabinan; Larch arabinogalactan; Arabinoxylan; Arabinotriose; Arsenobetaine; atorvastatin-acid; atorvastatin-acyl-glucuronide / G2; atorvastatin-ether-glucuronide -G1; atorvastatin-lactone; atorvastatin-lactone-ether-glucuronide / G3; beta-glucans; (Bis-(P-Hydroxyphenyl)-Pyridyl-2-Methane; Bis-(P-Hydroxy-Phenyl)-Pyridyl-2-Methane Glucuronide; BILR 355; BILR M10; BILR M12; BILR M14; BILR M15; BILR M16; BILR M7; Brivudine; Bosentan; Bosentan Glucuronide; n-butylamine; (E)-5-(2-Bromovinyl)Uracil; benzoate; Benzoic Acid Glucuronide; Benzamide.
Boundary reactions, extracellular space, both ways: calcium(2+); S-carboxy ibuprofen; S-carboxy ibuprofen glucuronide; Cob(I)alamin; Cob(II)alamin; Carbamazepine; Carbamazepine Glucuronide; Cadmium; CD6168; CD6168 Glucuronide; cellobiose; Chloramphenicol; Chloramphenicol 3-Glucuronide; Cholate; Citrate; Chloride; Celecoxib; Carboxycelecoxib; Carboxycelecoxib Glucuronide; Celecoxib Glucuronide; Clopidogrel Carboxylic Acid; Clopidogrel Acyl-Beta-D-Glucuronide; Carbon dioxide; Co2+; chromate; cerivastatin-M1; cerivastatin-M23; chondroitin sulfate A (GalNAc4S-GlcA) proteoglycan; Dimer GalNAc4S-GlcA; Not degradable product CSABCPASE_A/B, Gal4S-Gal-Xyl-L-Ser-protein; chondroitin sulfate B / dermatan sulfate (IdoA2S-GalNAc4S) proteoglycan; Dimer GalNAc4S-IdoA2S; chondroitin sulfate C (GalNAc6S-GlcA) proteoglycan; Dimer GalNAc6S-GlcA; Not degradable product CSABCPASE_C, Gal6S-Gal-Xyl-L-Ser-protein; crotonobetaine; Cu2+; cerivastatin-M1-glucuronide; cerivastatin-M23-glucuronide; L-cysteine; Cytidine; Clonazepam; Deaminated Amiodarone (M5); Deaminated Amiodarone Glucuronide (M14); 2-deoxyadenosine; Diclofenac; Diclofenac Acyl Glucuronide; deoxycholic acid; Deoxycytidine; Di-N-Desethylamiodarone (DDEA); Di-N-Desethylamiodarone Glucuronide Conjugate (DDEA_Glc); Desmethylastemizole; Desmethylastemozole Glucuronide; Dextran 40, 1,6-alpha-D-Glucan; Dextrin; Gemcitabine; 2,2-Difluorodeoxyuridine; glycochenodeoxycholate; Deoxyguanosine; Digoxin; Digoxin 16-Glucuronide; Deoxyinosine; Deleobuvir; Deleobuvir Glucuronide; Dimethylamine; 5-O-Desmethyl Donepezil; 6-O-Desmethyldonepezil; Donepezil Metabolite M11; Donepezil Metabolite M12; Donepezil Metabolite M13; Donepezil Metabolite M14; Donepezil Metabolite M9; Etravarine Dihydroxylated (M4, M5, M6); Etravarine Dihydroxylated Glucuronide; Dihydroxyvoriconazole; Dihydroxyvoriconazole Glucuronide; Deoxyuridine; Dextrorphan; Dextrorphan O-Glucuronide; Efavirenz; Efavirenz Glucuronide; Eltrombopag; Eltrombopag Glucuronide (M2); Eltrombopag M3 (Glucuronide Conjugate); Eltrombopag M4 (Glucuronide Conjugate); Estradiol c; 17beta-estradiol 3-glucosiduronic acid; Estriol c; 16-Glucuronide-estriol; Estrone cytosol; estrone 3-glucosiduronic acid; Ezetimibe; Ezetimibe Glucuronide; Fe2+; Fe3+; Formate; D-Fructose; L-fucose; Fumarate; fluvastatin; fluvstatin-glucuronide; des-isopropyl-dihydro-fluvastatin-tetranor; des-isopropyl-dihydro-fluvastatin-tetranor-glucuronide; D-Galactose; Carob galactomannan; galactitol; D-Galacturonate; D-Glucosamine; Glucosamine 2,6-sulfate; gamma-butyrobetaine; glycocholate; glucuronide-conjugate of 3-methoxy-acetaminophen; D-glucose; Konjac glucomannan; D-glucuronate; Galantamine; Galantamine Glucuronide; Glycine; glycine betaine; glycogen, structure 2 (glycogenin-1,6-{7[1,4-Glc], 4[1,4-Glc]}); glycogen, structure 4 (glycogenin-1,6-{2[1,4-Glc], [1,4-Glc]}); glycogen, structure 5 (glycogenin-2[1,4-Glc]); Gemfibrozil; Gemfibrozil 1-O-Beta-Glucuronide; Gemfibrozil M1 (4-Ring Hydroxylated Metabolite); Gemfibrozil M2 (Benzyl Alcohol Metabolite); Gemfibrozil M3 (Benzoic Acid Metabolite); M3 Glucuronide; M2 Glucuronide; M1 Glucuronide; Guanosine; glucuronide-thiomethyl-acetaminophen conjugate; Oxidized glutathione; L-Guluronic acid; proton; Hydrogen; Water; Hydrogen sulfide; hyaluronan; hyaluronan degradation product 1; hyaluronan biosynthesis, precursor 1; Hg2+; Homogalacturonan, 100 galacturonate residues. Assumed to be methylated/ acetylated in every 5th residue. Citrus HG consists of 7... <Preview truncated at 128 characters>; heparan sulfate proteoglycan; Heparan sulfate degradation product 1; Heparan sulfate degradation product 10; Heparan sulfate degradation product 11; Heparan sulfate degradation product 12; Heparan sulfate degradation product 13; Heparan sulfate degradation product 14.
Boundary reactions, extracellular space, both ways: Heparan sulfate degradation product 15; Heparan sulfate degradation product 2; Heparan sulfate degradation product 3; Heparan sulfate degradation product 4; Heparan sulfate degradation product 5; Heparan sulfate degradation product 6; Heparan sulfate degradation product 7; Heparan sulfate degradation product 8; Heparan sulfate degradation product 9; Undegradable product Heparan sulfate; Hesperetin; Hesperetin 3,7-Diglucuronide; Hesperetin 3-O-Glucuronide (Aglycone Of Hesperidin); Hesperetin 3-O-Sulfate; Hesperetin 3-O-Glucuronide 7-Sulfate; Hesperetin 7-O-Glucuronide (Aglycone Of Hesperidin); Hesperetin 7-O-Sulfate; Hesperetin 7-O-Glucuronide 3-Sulfate; ibuprofen-S; ibuprofen acyl glucuronide; L-iduronate; Indomethacin; Indomethacin Glucuronide; Indole; Inosine; Chicory inulin; Indinavir; Indanyl Glucuronide M1; Isobutyrate, 2-Methylpropanoate; Isocaproate; Isosorbide 5-Mononitrate; Isosorbide 5-Mononitrate 2-Beta-D-Glucuronide; Isovalerate, 3-Methylbutanoate; potassium; 3-Deoxy-D-manno-2-octulosonate; Kestose (2 fru, 1 glc inulin-type fructo-oligosaccharide); Kestopentaose (4 fru, 1 glc inulin-type fructo-oligosaccharide); Kestotetraose (3 fru, 1 glc inulin-type fructo-oligosaccharide); Ketoprofen (2-(3-Benzoylphenyl)Propionic Acid); Ketoprofen Glucuronide; D-lactate; L-lactate; Lactulose; Lactose; L-leucine; Losartan-E3174/ losartan-M6; Losartan; Losartan-N1-glucuronide; Losartan-M4 (glucuronide derivative); Losartan-N2-glucuronide / Losartan-M7; L-lysine; Maltose; maltotriose; D-Mannose; Alpha-mannan, yeast, has a MW of about 25000 (PMID: 5461381), equals ~ 140 mannose units. ID according to iMM904; D-Mannuronic acid; mannotriose (beta-1,4); Midazolam; Midazolam Glucuronide; Midazolam-Glucuronide; methanol; D-Methionine; L-methionine; L-methionine-R-sulfoxide; L-Methionine Sulfoxide; magnesium; Misonidazole; Misonidazole Glucuronide; Mn2+; Menaquinone 7; Menaquinone 8; Morphine; Morphine 3-Glucuronide; Morphine 6-Glucuronide; Metronidazole; Metronidazole Beta-D-Glucuronide; Sodium; Nitrosochloramphenicol; Ammonium; Nitrite; L-Norvaline; Nisoldipine (M5); Nisoldipine (M5) Glucuronide; Norverapamil; Norverapamil Glucuronide; Nitrazepam, Benzalin, Neozepam; O2; O-Desmethylepigalantamine; O-Desmethylepigalantamine Glucuronide; O-Desmethylgalantamine; O-Desmethylgalantamine Glucuronide; Etravarine Monohydroxylated (M1, M2, M3); Etravarine Monohydroxylated Glucuronide (M7); P-Hydroxyphenobarbital; Phenobarbital O-Glucuronide; phenylacetate; Lead; p-Cresol; 2-phenylethanamine; pectins; Pectic galactan (potato), gal: arab-L: rmn: galur = 78: 9: 4: 9 (www.megazyme.com). Assumed to consist of 100 sugars per macromo... <Preview truncated at 128 characters>; L-phenylalanine; Protoheme; p-hydroxyphenylpropionic acid; 3-(3-Hydroxyphenyl)Propionate Glucuronide; Phenacetin Glucuronide; hydrogenphosphate; Pimelate; Propionate; Diphosphate; L-proline; Probenecid; Probenecid Acyl Beta-D-Glucuronide; Prontosil; Prontosil Glucuronide; Propranolol; Propranolol Glucuronide; Paroxetine Mi; Paroxetine Mii; Paroxetine Mii Glucuronide; Paroxetine Mi Glucuronide; D-Psicose; Putrescine; pitavastatin; pitavastatin-glucuronide; pullulan (n=1200 repeat units, alpha-1,4 and alph-1,6 bounds); pravastatin; pravastatin glucuronide; Pyruvate; R406; Lactam N-Glucuronide Of R406; R529; Glucuronide R529; R788 (Fostamatinib); Raffinose; Regorafenib; regorafenib-N-ß-glucuronide; Repaglinide; Repaglinide Acyl-Beta-D-Glucuronide; Potato rhamnogalacturonan I, MW assumed ~200000, 62 galur, 20 rmn, 12 gal, 3 arab-L, 1 xyl-D (www.megazyme.com, PMID: 16661590); Wine rhamnogalacturonan II, MW ~ 5-10 kDa, 37% galur, 16% rmn, 3% fuc-L, 11% arab-L, 6% gal, 5% glcur, 4% 2omfuc, 3% 2omxyl, 6% ... <Preview truncated at 128 characters>; D-ribose; L-Rhamnose; SKF 104557 (N-Despropyl Ropinirole); SKF 104557 Carbamyl Glucuronide; SKF 96990; SKF 96990 Glucuronide; Hydroxy Ropinirole; SKF 89124 Glucuronide; rosuvastatin.
Boundary reactions, extracellular space, both ways: rosuvastatin-glucuronide; Salicin; Sb-611855 (Intermediate Of M3); Sb_Y (Intermediate Of M4); SCH 488128; SCH 57871; SCH 57871 Glucuronide; L-serine; Nw 1689 (N-Dealkylated Safinamide); Nw 1689 Acyl Glucuronide; Sulfathiazole; Sulfathiazole Glucuronide; simvastatin-acyl-glucuronide; 2-Sulfamoylacetylphenol; 2-Sulfamoylacetylphenol Glucuronide; simvastatin dihydroxy acid form; SN-38; SN38 glucuronide; sulfate; Spermidine; Sulfinpyrazone; Sulfinpyrazone Glucuronide; Sulfinpyrazone Sulfone; Sulfinpyrazone Sulfone Glucuronide; Sorivudine; Sitagliptin; Sitagliptin M3 (Ether Glucuronide Conjugate Of A Hydroxylated Derivative); Sitagliptin M4 (N-Carbomyl Glucuronide Conjugate); Stachyose; Succinate; Sucrose; N-(2-Methyl-3-Chlorophenyl)-Anthranilic Acid; Taurine; taurocholate; taurochenodeoxycholate; Taurodeoxycholic acid; Troglitazone; Troglitazone Glucuronide; thiomethyl-sulphoxide-conjugate-acetaminophen; Thymidine; Tolfenamic Acid; Tolfenamic Acid 1A; Tolfenamic Acid 1B; Tolfenamic Acid 1X; Tolfenamic Acid 2; Tolfenamic Acid 2A; Tolfenamic Acid 3; Tolfenamic Acid 4; N-(2-Hydroxymethyl-3-Chlorophenyl)-Anthranilic Acid; N-(2-Hydroxymethyl-3-Chloro-4-Hydroxyphenyl)-Anthranilic Acid; N-(2-Formyl-3-Chlorophenyl) Anthranilic Acid; N-(2-Methyl-3- Chloro-4-Hydroxyphenyl)-Anthranilic Acid; Tolfenamic Acid M4A; N-(2-Methyl-3-Chloro-5-Hydroxyphenyl)-Anthranilic Acid; Tolfenamic Acid M5A; Tolfenamic Acid M5B; N-(2-Carboxy-3-Chlorophenyl)-Anthranilic Acid; N-(2-Methyl-3-Chloro-4-Metoxyphenyl)-Anthranilic Acid; Telmisartan; Telmisartan Glucuronide; thiomethyl-conjugate-acetaminophen; Tolcapone; Tolcapone N-Acetyl Amino Metabolite; Tolcapone N-Acetyl Amino Glucuronide; Tolcapone Amine Derivative; Tolcapone Amine Glucuronide; Tolcapone 3-Beta-D-Glucuronide; Tempol 1-O-Glucuronide And 4-O-Glucoside; Tempol 4-O-Glucoside; Tempol 4-O-Glucuronide; Tempol Hydroxylamine; Trehalose; L-tryptophan; thiomethyl-sulphoxide-acetaminophen-glucuronide; thiosulfate(2-); Tyramine; uracil; Urea; Uridine; L-valine; Xanthine; aldehydo-D-xylose; Oat spelt xylan; Xyloglucan; Zinc.
Boundary reactions, cytosol, both ways: Produced biomass; Peptidoglycan polymer (n-1 subunits); Reduced glutathione; Sulfur; Thiocarboxy-[ThiS protein].